Drug metabolism - cytochrome P450 in an organism or community that the file does not name
Subsystem of nanno_CCMP537_no_underscores (svooss/iSO1949_N_oceanica-GEM), a genome-scale metabolic model of an organism or community that the file does not name. It holds 8 reactions and 5 genes.

reaction | equation | compartment | EC | gene rule | PMID
CITALALDOR: citalopram aldehyde:oxygen oxidoreductase | Citalopram aldehyde + H2O + O2 => Citalopram propionic acid + H+ + Hydrogen peroxide | cytoplasm | 1.2.3.1 | evm.model.NODE_9973_length_179428_cov_24.782236.38 | -
CITALDM: citalopram demethylase | Citalopram + O2 => Demethylcitalopram + Formate + H+ | cytoplasm | - | NSV4U000719.m.15302 or NSV4U002041.m.17742 | -
DMCITALDM: demethylcitalopram demethylase | Demethylcitalopram + O2 => Didemethylcitalopram + Formate + H+ | cytoplasm | - | NSV4U000719.m.15302 or NSV4U002041.m.17742 | -
CITALMO: citalopram monooxygenase | Citalopram + Nicotinamide adenine dinucleotide - reduced + O2 => Citalopram N-oxide + H2O + Nicotinamide adenine dinucleotide | cytoplasm | - | NSV4U000719.m.15302 or NSV4U002041.m.17742 | -
LIDOAMH: lidocaine amidohydrolase | H2O + Lidocaine => 2,6-Dimethylaniline + N,N-Diethylglycine + H+ | extracellular | 3.1.1.1 | NSV4U007288.m.25437 | -
LIDODM: lidocaine demethylase | Lidocaine + 2 O2 => 2 Formate + 2 H+ + Monoethylglycinexylidide | cytoplasm | - | evm.model.NODE_5504_length_161644_cov_33.203144.35 | -
LIDOMO: lidocaine monooxygenase | H+ + Lidocaine + Nicotinamide adenine dinucleotide phosphate - reduced + O2 => 3-Hydroxylidocaine + H2O + Nicotinamide adenine dinucleotide phosphate | cytoplasm | 1.14.13.-, 1.14.14.1 | NSV4U000719.m.15302 | -
MEGLYXYLAMH: monoethylglycinexylidide amidohydrolase | H2O + Monoethylglycinexylidide => 2,6-Dimethylaniline + N-Ethylglycine + H+ | extracellular | 3.1.1.1 | NSV4U007288.m.25437 | -

Genes: evm.model.NODE_9973_length_179428_cov_24.782236.38, NSV4U000719.m.15302, NSV4U002041.m.17742, NSV4U007288.m.25437, evm.model.NODE_5504_length_161644_cov_33.203144.35